(lab-llac1363)-(Lactococcus_lactis_MG1363).seqplus (SystemsBioinformatics/cbmpy-metadraft): Nucleotide Salvage PathwaysGENE ASSOCIATION: ( llmg 1542 or llmg 0281 )PROTEIN CLASS: 1.17.4.2PROTEIN ASSOCIATION: ( NrdI ) or ( NrdD )
Organism: an organism or community that the file does not name
4 reactions and 2 genes.

- UTP + Reduced thioredoxin → H2O + Oxidized thioredoxin + dUTP in the cytosol. ribonucleoside triphosphate reductase UTP (EC 1.17.4.2), encoded by LLMG_RS01465 or LLMG_RS07755.
- Reduced thioredoxin + GTP → H2O + Oxidized thioredoxin + dGTP in the cytosol. ribonucleoside triphosphate reductase GTP (EC 1.17.4.2), encoded by LLMG_RS01465 or LLMG_RS07755.
- CTP + Reduced thioredoxin → H2O + dCTP + Oxidized thioredoxin in the cytosol. ribonucleoside triphosphate reductase CTP (EC 1.17.4.2), encoded by LLMG_RS01465 or LLMG_RS07755.
- Reduced thioredoxin + ATP → H2O + Oxidized thioredoxin + dATP in the cytosol. ribonucleoside triphosphate reductase ATP (EC 1.17.4.2), encoded by LLMG_RS01465 or LLMG_RS07755.

Genes: LLMG_RS01465, LLMG_RS07755